Glycine, serine and threonine metabolism in Streptococcus pneumoniae SPN034156
Subsystem of Path2Models BMID000000142598, a genome-scale metabolic model of Streptococcus pneumoniae SPN034156. It holds 16 reactions and 17 genes.
The model assigns no subsystems; reactions are grouped by the KEGG pathway of their KEGG reaction, so a group may be only a fragment of its pathway. Arrows are two-way because the pipeline did not curate directions.

1. 2-Phospho-D-glycerate 2,3-phosphomutase, EC 5.4.2.1, 5.4.2.4
   3-phospho-D-glycerate <=> 2-phospho-D-glycerate  (intracellular)
   Genes: SPN034156_05410 or SPN034156_13170 or SPN034156_19290

2. ATP:(R)-glycerate 3-phosphotransferase, EC 2.7.1.31
   H(+) + 3-phospho-D-glycerate + ADP <=> D-glycerate + ATP  (intracellular)
   Genes: SPN034156_01190

3. ATP:L-aspartate 4-phosphotransferase, EC 2.7.2.4
   ATP + L-aspartate(1-) <=> 4-phosphonato-L-aspartic acid(2-) + ADP  (intracellular)
   Genes: SPN034156_14560

4. L-Aspartate-4-semialdehyde:NADP+ oxidoreductase (phosphorylating), EC 1.2.1.11
   H(+) + 4-phosphonato-L-aspartic acid(2-) + NADPH <=> L-aspartate 4-semialdehyde + NADP(+) + phosphate  (intracellular)
   Genes: SPN034156_00010

5. L-Homoserine:NAD+ oxidoreductase, EC 1.1.1.3
   H(+) + NADH(2-) + L-aspartate 4-semialdehyde <=> L-homoserine zwitterion + NAD(+)  (intracellular)
   Genes: SPN034156_02800

6. ATP:L-homoserine O-phosphotransferase, EC 2.7.1.39
   H(+) + O-phosphonato-L-homoserine(2-) + ADP <=> ATP + L-homoserine zwitterion  (intracellular)
   Genes: SPN034156_02790

7. L-homoserine:NADP+ oxidoreductase, EC 1.1.1.3
   H(+) + L-aspartate 4-semialdehyde + NADPH <=> L-homoserine zwitterion + NADP(+)  (intracellular)
   Genes: SPN034156_02800

8. dihydrolipoylprotein:NAD+ oxidoreductase, EC 1.8.1.4
   H(+) + NADH(2-) + lipoylprotein <=> dihydrolipoylprotein + NAD(+)  (intracellular)
   Genes: SPN034156_01330

9. S-aminomethyldihydrolipoylprotein:(6S)-tetrahydrofolate aminomethyltransferase (ammonia-forming), EC 2.1.2.10
   NH4(+) + dihydrolipoylprotein + (6R)-5,10-methylenetetrahydrofolate <=> (6S)-5,6,7,8-tetrahydrofolate + S(8)-aminomethyldihydrolipoylprotein  (intracellular)
   Genes: SPN034156_00100

10. 5,10-Methylenetetrahydrofolate:glycine hydroxymethyltransferase, EC 2.1.2.1
   (6R)-5,10-methylenetetrahydrofolate + H2O + glycine <=> L-serine + (6S)-5,6,7,8-tetrahydrofolate  (intracellular)
   Genes: SPN034156_00100

11. L-serine ammonia-lyase, EC 4.2.1.13, 4.3.1.15, 4.3.1.17, 4.3.1.19
   NH4(+) + pyruvate <=> L-serine  (intracellular)
   Genes: SPN034156_11990 or SPN034156_12000 or SPN034156_14880

12. L-serine hydro-lyase [adding 1-C-(indol-3-yl)glycerol 3-phosphate; L-tryptophan and glyceraldehyde-3-phosphate-forming], EC 4.2.1.20
   H2O + D-glyceraldehyde 3-phosphate + L-tryptophan zwitterion <=> L-serine + (1S,2R)-1-C-(indol-3-yl)glycerol 3-phosphate(2-)  (intracellular)
   Genes: SPN034156_06660 or SPN034156_06670

13. L-Serine:glyoxylate aminotransferase, EC 2.6.1.45
   L-serine + glyoxylate <=> glycine + 3-hydroxypyruvate  (intracellular)
   Genes: SPN034156_00100

14. L-threonine ammonia-lyase (2-oxobutanoate-forming), EC 4.3.1.19
   NH4(+) + 2-oxobutanoate <=> L-threonine zwitterion  (intracellular)
   Genes: SPN034156_14880

15. O-phospho-L-homoserine phosphate-lyase (adding water;L-threonine-forming), EC 4.2.3.1, 4.2.99.2
   O-phosphonato-L-homoserine(2-) + H2O <=> L-threonine zwitterion + phosphate  (intracellular)
   Genes: SPN034156_09030

16. Trimethylaminoacetate:L-homosysteine S-methyltransferase, EC 2.1.1.5
   homocysteine zwitterion + betaine <=> N,N-dimethylglycine zwitterion + L-methionine zwitterion  (intracellular)
   Genes: SPN034156_15870

Genes: SPN034156_05410, SPN034156_13170, SPN034156_19290, SPN034156_01190, SPN034156_14560, SPN034156_00100, SPN034156_14880, SPN034156_09030, SPN034156_00010, SPN034156_11990, SPN034156_12000, SPN034156_02790, SPN034156_02800, SPN034156_01330, SPN034156_06660, SPN034156_06670, SPN034156_15870